Glycerophospholipid metabolism in Homo sapiens
Subsystem of model (SysBioChalmers/EnzymeConstrained_humanModels), a genome-scale metabolic model of Homo sapiens. It holds 97 reactions and 78 genes.

1. HMR_0448, EC 2.7.1.30
   ATP + glycerol → ADP + H+ + sn-glycerol-3-phosphate  (mitochondria)
   Genes: GK5 or GK
   Evidence: PMID 6316940

2. HMR_0579, EC 2.3.1.15
   acyl-CoA-CL pool + sn-glycerol-3-phosphate → 1-acylglycerol-3P-CL pool + CoA  (mitochondria)
   Genes: GPAM or GPAT3 or GPAT4
   Evidence: PMID 12573444, 17170135, 17389595

3. HMR_0580, EC 2.3.1.51
   1-acylglycerol-3P-CL pool + acyl-CoA-CL pool → CoA + phosphatidate-CL pool  (mitochondria)
   Genes: ABHD5 or AGPAT4 or MBOAT2 or AGPAT5 or AGPAT3 or AGPAT2 or MBOAT1 or LCLAT1 or AGPAT1
   Evidence: PMID 16620771

4. HMR_0581, EC 2.7.7.41
   CTP + H+ + phosphatidate-CL pool → CDP-diacylglycerol-CL pool + PPi  (mitochondria)
   Genes: CDS2 or CDS1
   Evidence: PMID 1330695, 9115637

5. CDP-Diacylglycerol-Glycerol-3-Phosphate 3-Phosphatidyltransferase, EC 2.7.8.5
   CDP-diacylglycerol-CL pool + sn-glycerol-3-phosphate → CMP + PGP-CL pool  (mitochondria)
   Genes: PGS1
   Evidence: PMID 10799718, 12531542, 566612

6. HMR_0584, EC 3.1.3.27
   H2O + PGP-CL pool → PG-CL pool + Pi  (mitochondria)
   Evidence: PMID 10799718, 12531542, 566612

7. CDP-Diacylglycerol:Phosphatidylglycerol 3-Phosphatidyltransferase, EC 2.7.8.-
   CDP-diacylglycerol-CL pool + PG-CL pool → CL pool + CMP  (mitochondria)
   Genes: CRLS1
   Evidence: PMID 10799718, 12531542, 1550861, 566612, 7833797

8. HMR_0450, EC 2.7.1.30
   ATP + glycerol → ADP + H+ + sn-glycerol-3-phosphate  (cytosol)
   Genes: GK5 or GK
   Evidence: PMID 15845384, 6316940

9. HMR_0483, EC 1.1.5.3
   sn-glycerol-3-phosphate [cytosol] + ubiquinone [mitochondria] → DHAP [cytosol] + ubiquinol [mitochondria]
   Genes: GPD2
   Evidence: PMID 11955283, 2115809, 2923620, 3338458, 340460, 8401296, 8549872, 8579375, 9171333, 9244403, 9559543

10. HMR_0479, EC 1.1.1.8
   DHAP + H+ + NADH → NAD+ + sn-glycerol-3-phosphate  (cytosol)
   Genes: GPD1L
   Evidence: PMID 17045662, 7772607

11. HMR_0482, EC 1.1.5.3
   FAD + sn-glycerol-3-phosphate → DHAP + FADH2  (cytosol)
   Genes: GPD2

12. Phosphatidyl-CMP: Glycerophosphate Phosphatidyltransferase, EC 2.7.8.11
   CDP-diacylglycerol-LD-PI pool + sn-glycerol-3-phosphate → CMP + H+ + PGP-CL pool  (cytosol)
   Genes: PGS1
   Evidence: PMID 10799718

13. Phosphatidylglycerol Phosphate Phosphatase (Homo Sapiens), EC 3.1.3.27
   H2O + PGP-CL pool → Pi + PG-CL pool  (cytosol)
   Genes: PTPMT1
   Evidence: PMID 10799718

14. Cardiolipin Synthase (Homo Sapiens), EC 2.3.1.21
   CDP-diacylglycerol-LD-PI pool + PG-CL pool → CL pool + CMP + H+  (cytosol)
   Genes: CRLS1
   Evidence: PMID 10799718

15. HMR_0481, EC 1.1.1.8
   DHAP + H+ + NADH → NAD+ + sn-glycerol-3-phosphate  (peroxisome)
   Genes: GPD1L
   Evidence: PMID 17045662, 7772607

16. HMR_0589, EC 2.3.1.51
   1-acylglycerol-3P-LD-PC pool + acyl-CoA-LD-PC pool → CoA + phosphatidate-LD-PC pool  (cytosol)
   Genes: ABHD5 or AGPAT4 or MBOAT2 or AGPAT5 or AGPAT3 or AGPAT2 or MBOAT1 or LCLAT1 or AGPAT1
   Evidence: PMID 16620771

17. Phosphatidate Phosphatase, EC 3.1.3.4
   H2O + phosphatidate-LD-PC pool → 1,2-diacylglycerol-LD-PC pool + Pi  (cytosol)
   Genes: PLPP1 or LPIN2 or PLPPR2 or PLPPR3 or LPIN3 or LPIN1 or PLPP2 or PLPP5 or PLPP3 or PLPP4
   Evidence: PMID 8403799, 9370313

18. Diacylglycerol Cholinephosphotransferase, EC 2.7.8.2
   1,2-diacylglycerol-LD-PC pool + CDP-choline + H+ → CMP + PC-LD pool  (cytosol)
   Genes: CHPT1 or CEPT1
   Evidence: PMID 3029085, 6295501

19. HMR_0623, EC 2.7.8.29
   PC-LD pool + serine → choline + PS-LD pool  (cytosol)
   Genes: PTDSS1
   Evidence: PMID 10718344, 10600531

20. HMR_0636, EC 2.7.1.32
   ATP + choline → ADP + H+ + phosphocholine  (cytosol)
   Genes: CHKB or CHKA
   Evidence: PMID 11964179, 1618328, 199433, 9370318

21. HMR_0638, EC 2.7.7.15
   CTP + H+ + phosphocholine → CDP-choline + PPi  (cytosol)
   Genes: PCYT1A
   Evidence: PMID 10480912, 2557076, 8385107, 9593753

22. HMR_0468, EC 2.7.8.2
   1,2-diacylglycerol-bile-PC pool + CDP-choline + H+ → bile-PC pool + CMP  (cytosol)
   Genes: CHPT1 or CEPT1
   Evidence: PMID 3029085, 6295501

23. HMR_0627, EC 4.1.1.65
   H+ + PS-LD pool → CO2 + PE-LD pool  (cytosol)
   Genes: PISD

24. HMR_0622, EC 2.7.8.29
   PE-LD pool + serine → ethanolamine + PS-LD pool  (cytosol)
   Genes: PTDSS2
   Evidence: PMID 15052332

25. HMR_0648, EC 2.7.1.82
   ATP + ethanolamine → ADP + ethanolamine-phosphate + H+  (cytosol)
   Genes: CHKB or CHKA or ETNK1 or ETNK2
   Evidence: PMID 216713, 9370318

26. HMR_0651, EC 2.7.7.14
   CTP + ethanolamine-phosphate + H+ → CDP-ethanolamine + PPi  (cytosol)
   Genes: PCYT2
   Evidence: PMID 8385107

27. Ethanolaminephosphotransferase, EC 2.7.8.1
   1,2-diacylglycerol-LD-PE pool + CDP-ethanolamine → CMP + PE-LD pool  (cytosol)
   Genes: CEPT1 or SELENOI
   Evidence: PMID 17132865

28. Phospholipase D, EC 3.1.4.4
   H2O + PE-LD pool → ethanolamine + phosphatidate-LD-PE pool  (cytosol)
   Genes: PLD1 or PLD3 or PLD2
   Evidence: PMID 1869526

29. Phosphatidate Phosphatase, EC 3.1.3.4
   H2O + phosphatidate-LD-PE pool → 1,2-diacylglycerol-LD-PE pool + Pi  (cytosol)
   Genes: PLPP1 or LPIN2 or PLPPR2 or PLPPR3 or LPIN3 or LPIN1 or PLPP2 or PLPP5 or PLPP3 or PLPP4
   Evidence: PMID 8403799, 9370313

30. HMR_0643, EC 3.1.1.4
   H2O + PE-LD pool → 1-acyl-PE pool + fatty acid-LD-PE pool  (cytosol)
   Genes: PLA2G4C or PLA2G4A or PLA2G12A or PLB1 or PLAAT3 or PLA2G6

31. HMR_0644, EC 2.3.1.23
   1-acyl-PE pool + acyl-CoA-LD-PE pool → CoA + PE-LD pool  (cytosol)
   Genes: LPCAT2 or LPCAT3 or LPCAT1 or LPCAT4

32. S-Adenosyl-L-Methionine:Phosphatidylethanolamine N-Methyltransferase, EC 2.1.1.17
   PE-LD pool + SAM → PE-NME-LD pool + SAH  (cytosol)
   Genes: PEMT

33. S-Adenosyl-L-Methionine:Phosphatidyl-N-Methylethanolamine N-Methyltransferase, EC 2.1.1.17
   PE-NME-LD pool + SAM → H+ + PPE-NME2-LD pool + SAH  (cytosol)
   Genes: PEMT
   Evidence: PMID 12431977

34. S-Adenosyl-L-Methionine:Phosphatidyl-N-Dimethylethanolamine N-Methyltransferase, EC 2.1.1.17
   H+ + PPE-NME2-LD pool + SAM → PC-LD pool + SAH  (cytosol)
   Genes: PEMT
   Evidence: PMID 12431977

35. Phospholipase D, EC 3.1.4.4
   H2O + PC-LD pool → choline + phosphatidate-LD-PC pool  (cytosol)
   Genes: PLD1 or PLD3 or PLD2 or PLD6
   Evidence: PMID 10425394, 10818442, 1869526

36. HMR_0630, EC 3.1.1.4
   H2O + PC-LD pool → 2-lysolecithin pool + fatty acid-LD-PC pool  (cytosol)
   Genes: PLA2G4C or PLA2G4A or PLA2G12A or PLB1 or PLAAT3 or PLA2G6
   Evidence: PMID 11275266, 14744027, 7356635

37. HMR_0632, EC 2.3.1.23
   2-lysolecithin pool + acyl-CoA-LD-PC pool → CoA + PC-LD pool  (cytosol)
   Genes: LPCAT2 or LPCAT3 or LPCAT1 or LPCAT4

38. Phosphatidylcholine:Sterol O-Acyltransferase, EC 2.3.1.43
   cholesterol + PC-LD pool → 2-lysolecithin pool + cholesterol-ester pool  (cytosol)
   Genes: LCAT
   Evidence: PMID 4335615, 4340992, 9829992

39. HMR_0633, EC 3.1.1.5
   2-lysolecithin pool + H2O → fatty acid-LD-PC pool + sn-glycerol-3-PC  (cytosol)
   Genes: LYPLA2 or PNPLA6 or PLA2G15 or PLA2G4A or LYPLA1 or PNPLA8 or PLB1 or CLCF1

40. HMR_0635, EC 3.1.4.2
   H2O + sn-glycerol-3-PC → choline + H+ + sn-glycerol-3-phosphate  (cytosol)
   Genes: GPCPD1

41. Glycerophosphocholine Phosphodiesterase, EC 3.1.4.2
   H2O + sn-glycerol-3-PC → choline + H+ + Glycerol 2-Phosphate  (cytosol)
   Genes: GPCPD1
   Evidence: PMID 182119, 3829393

42. Lysophospholipase
   2-lysolecithin pool + H2O → H+ + sn-glycerol-3-PC + R Total  (cytosol)
   Genes: PLA2G4A
   Evidence: PMID 9430701

43. HMR_0645, EC 3.1.1.5
   1-acyl-PE pool + H+ + H2O → fatty acid-LD-PE pool + sn-glycerol-3-PE  (cytosol)
   Genes: LYPLA2 or PNPLA6 or PLA2G15 or PLA2G4A or LYPLA1 or PNPLA8 or PLB1 or CLCF1

44. HMR_0646, EC 3.1.4.2
   H2O + sn-glycerol-3-PE → ethanolamine + H+ + sn-glycerol-3-phosphate  (cytosol)
   Genes: GPCPD1

45. HMR_0615, EC 2.7.8.1
   1,2-diacylglycerol-LD-PS pool + CDP-ethanolamine → CMP + H+ + PE-PS-LD pool  (cytosol)
   Genes: CEPT1 or SELENOI
   Evidence: PMID 17132865

46. HMR_0616, EC 4.1.1.65
   CO2 + PE-PS-LD pool → PS-LD pool  (cytosol)
   Genes: PISD
   Evidence: PMID 15052332, 6859873, 9211308

47. HMR_0660, EC 3.1.4.4
   H2O + PS-LD pool → phosphatidate-LD-PS pool + serine  (cytosol)
   Genes: PLD1 or PLD3 or PLD2
   Evidence: PMID 11182251

48. HMR_0599, EC 3.1.3.4
   H2O + phosphatidate-LD-PS pool → 1,2-diacylglycerol-LD-PS pool + Pi  (cytosol)
   Genes: PLPP1 or LPIN2 or PLPPR2 or PLPPR3 or LPIN3 or LPIN1 or PLPP2 or PLPP5 or PLPP3 or PLPP4
   Evidence: PMID 8403799, 9370313

49. HMR_4627, EC 2.1.1.103
   ethanolamine-phosphate + SAM → H+ + N-methylethanolamine-phosphate + SAH  (cytosol)
   Genes: CYP27A1
   Evidence: PMID 2403362

50. HMR_4838, EC 2.1.1.103
   N-methylethanolamine-phosphate + SAM → 2 H+ + phosphodimethylethanolamine + SAH  (cytosol)
   Genes: CYP27A1
   Evidence: PMID 2403362

51. HMR_4839, EC 2.1.1.103
   phosphodimethylethanolamine + SAM → phosphocholine + SAH  (cytosol)
   Genes: CYP27A1
   Evidence: PMID 2403362

52. HMR_0590, EC 2.3.1.51
   1-acylglycerol-3P-LD-PE pool + acyl-CoA-LD-PE pool → CoA + phosphatidate-LD-PE pool  (cytosol)
   Genes: ABHD5 or AGPAT4 or MBOAT2 or AGPAT5 or AGPAT3 or AGPAT2 or MBOAT1 or LCLAT1 or AGPAT1
   Evidence: PMID 16620771

53. HMR_0591, EC 2.3.1.51
   1-acylglycerol-3P-LD-PS pool + acyl-CoA-LD-PS pool → CoA + phosphatidate-LD-PS pool  (cytosol)
   Genes: ABHD5 or AGPAT4 or MBOAT2 or AGPAT5 or AGPAT3 or AGPAT2 or MBOAT1 or LCLAT1 or AGPAT1
   Evidence: PMID 16620771

54. HMR_0592, EC 2.3.1.51
   1-acylglycerol-3P-LD-PI pool + acyl-CoA-LD-PI pool → CoA + phosphatidate-LD-PI pool  (cytosol)
   Genes: ABHD5 or AGPAT4 or MBOAT2 or AGPAT5 or AGPAT3 or AGPAT2 or MBOAT1 or LCLAT1 or AGPAT1
   Evidence: PMID 16620771

55. HMR_0600, EC 3.1.3.4
   H2O + phosphatidate-LD-PI pool → 1,2-diacylglycerol-LD-PI pool + Pi  (cytosol)
   Genes: PLPP1 or LPIN2 or PLPPR2 or PLPPR3 or LPIN3 or LPIN1 or PLPP2 or PLPP5 or PLPP3 or PLPP4
   Evidence: PMID 8403799, 9370313

56. HMR_0607, EC 2.7.7.41
   CDP-diacylglycerol-LD-PI pool + PPi ⇌ CTP + phosphatidate-LD-PI pool  (cytosol)
   Genes: CDS2 or CDS1
   Evidence: PMID 1330695, 9370329

57. 1-Acylglycerol-3-Phosphate O-Acyltransferase, EC 2.3.1.51
   1-acylglycerol-3P-LD-SM pool + acyl-CoA-LD-SM pool → CoA + phosphatidate-LD-SM pool  (cytosol)
   Genes: ABHD5 or AGPAT4 or MBOAT2 or AGPAT5 or AGPAT3 or AGPAT2 or MBOAT1 or LCLAT1 or AGPAT1
   Evidence: PMID 16620771

58. Phosphatidate Phosphatase, EC 3.1.3.4
   H2O + phosphatidate-LD-SM pool → 1,2-diacylglycerol-LD-SM pool + Pi  (cytosol)
   Genes: PLPP1 or LPIN2 or PLPPR2 or PLPPR3 or LPIN3 or LPIN1 or PLPP2 or PLPP5 or PLPP3 or PLPP4
   Evidence: PMID 8403799, 9370313

59. HMR_0594, EC 2.3.1.51
   1-acylglycerol-3P-bile-PC pool + acyl-CoA-bile-PC pool → CoA + phosphatidate-bile-PC pool  (cytosol)
   Genes: ABHD5 or AGPAT4 or MBOAT2 or AGPAT5 or AGPAT3 or AGPAT2 or MBOAT1 or LCLAT1 or AGPAT1
   Evidence: PMID 16620771

60. HMR_0602, EC 3.1.3.4
   H2O + phosphatidate-bile-PC pool → 1,2-diacylglycerol-bile-PC pool + Pi  (cytosol)
   Genes: PLPP1 or LPIN2 or PLPPR2 or PLPPR3 or LPIN3 or LPIN1 or PLPP2 or PLPP5 or PLPP3 or PLPP4
   Evidence: PMID 15258914, 17463059

61. HMR_0610, EC 2.7.8.11
   CDP-diacylglycerol-LD-PI pool + inositol → CMP + H+ + PI pool  (cytosol)
   Genes: CDIPT
   Evidence: PMID 9370331

62. Formation of 1-Palmitoylglycerophosphoinositol by Phospholipase A2, EC 3.1.1.4
   H2O + PI pool → H+ + R Total 2 Position + 1-Palmitoylglycerophosphoinositol  (cytosol)
   Genes: PLA2G4A or PLA2G12A or PLA2G6
   Evidence: PMID 1464738

63. Alkyl Glycerol Phosphate Acyltransferase
   alkyl-glycerone-3-phosphate + H+ + R Total 2 Position → 2-acyl-1-alkyl-sn-glycero-3-phosphate + H2O  (cytosol)

64. Formation of 1-Arachidonoylglycerophosphoinositol by Phospholipase A2, EC 3.1.1.4
   H2O + PI pool → H+ + R Total 2 Position + 1-Arachidonoylglycerophosphoinositol  (cytosol)
   Genes: PLA2G4A or PLA2G12A or PLA2G6
   Evidence: PMID 1464738

65. HMR_0613, EC 2.7.8.11
   CDP-diacylglycerol-LD-PI pool + inositol → CMP + H+ + PI pool  (endoplasmic reticulum)
   Genes: CDIPT
   Evidence: PMID 9370331

66. Acetylcholinesterase, EC 3.1.1.7, 3.1.1.8
   acetylcholine + H2O → acetate + choline + H+  (cytosol)
   Genes: ACHE or BCHE

67. HMR_7591, EC 1.1.1.2
   1-acylglycerol-3P-LD-TG1 pool + NADP+ ⇌ acylglycerone-phosphate + H+ + NADPH  (cytosol)
   Genes: AKR1A1
   Evidence: PMID 7669785

68. HMR_7594, EC 2.5.1.26
   acylglycerone-phosphate + hexadecanol → alkyl-glycerone-3-phosphate + palmitate  (peroxisome)
   Genes: AGPS

69. HMR_7601, EC 1.14.99.19
   1-alkyl-2-acylglycerophosphoethanolamine + H+ + NADPH + O2 → 2 H2O + NADP+ + O-1-alk-1-enyl-2-acyl-sn-glycero-3-phosphoethanolamine  (cytosol)

70. ATP:Glycerone Phosphotransferase, EC 2.7.1.29
   ATP + glycerone → ADP + DHAP + H+  (extracellular)
   Genes: TKFC

71. HMR_8421, EC 3.1.1.7, 3.1.1.8
   acetylcholine + H2O → acetate + choline + H+  (extracellular)
   Genes: ACHE or BCHE

72. HMR_8523, EC 3.1.4.4
   H2O + PC-LD pool → choline + phosphatidate-LD-PC pool  (Golgi apparatus)
   Genes: PLD1 or PLD3 or PLD2

73. Diacylglycerol Phosphate Kinase (Homo Sapiens), EC 2.7.1.107
   1,2-diacylglycerol-LD-TAG pool + ATP ⇌ ADP + H+ + phosphatidate-LD-TAG pool  (nucleus)
   Genes: DGKZ

74. Phosphatidylethanolamine N-Methyltransferase, EC 2.1.1.17
   PE-LD pool + 3 SAM → 3 H+ + PC-LD pool + 3 SAH  (endoplasmic reticulum)
   Genes: PEMT
   Evidence: PMID 9989271

75. HMR_8525, EC 3.1.4.4
   H2O + PC-LD pool → choline + phosphatidate-LD-PC pool  (endoplasmic reticulum)
   Genes: PLD1 or PLD3 or PLD2

76. Phosphatidylserine Decarboxylase, EC 4.1.1.65
   H+ + PS-LD pool → CO2 + PE-LD pool  (mitochondria)
   Genes: PISD
   Evidence: PMID 15052331, 9370338

77. Phosphatidylethanolamine N-Methyltransferase, EC 2.1.1.17
   PE-LD pool + 3 SAM → 3 H+ + 3 SAH + PC-LD pool  (mitochondria)
   Genes: PEMT
   Evidence: PMID 9989271

78. Choline Phosphatase, EC 3.1.4.4
   H2O + PC-LD pool → choline + H+ + phosphatidate-LD-TAG pool  (mitochondria)
   Genes: PLD1
   Evidence: PMID 11481335, 8530346

79. Alcohol Dehydrogenase (NADP+), EC 1.1.1.2
   alkyl-glycerone-3-phosphate + H+ + NADPH → NADP+ + 1-Alkyl-Sn-Glycerol 3-Phosphate  (cytosol)
   Genes: AKR1A1
   Evidence: PMID 3615425

80. Formation of O-Arachidonoyl Ethanolamine, EC 3.1.2.2
   H2O + 1-Arachidonoyl-Sn-Glycero-3-Phosphoethanolamine → H+ + phosphatidate-LD-TAG pool + O-Arachidonoyl Ethanolamine  (extracellular)
   Genes: PLD1 or PLD2
   Evidence: PMID 19126434

81. Formation of C12:0-Ethanolamide
   H2O + 1-Didecanoylglycerophosphoethanolamine (C12:0 Pe) → phosphatidate-LD-TAG pool + C12:0-Ethanolamide, Didecanoyl Ethanolamide  (extracellular)
   Genes: PLD1 or PLD2
   Evidence: PMID 19126434

82. Formation of Dihomo-Gamma-Linolenoyl Ethanolamide
   H2O + 1-Dihomo-Linolenoylglycerophosphoethanolamine (20:3, Delta 8, 11, 14) → phosphatidate-LD-TAG pool + Dihomo-Gamma-Linolenoyl Ethanolamide  (extracellular)
   Genes: PLD1 or PLD2
   Evidence: PMID 19126434

83. Formation of Docosahexaenoyl Ethanolamide
   H2O + 1-Docosahexenoylglyceroethanolamine (Delta 4, 7, 10, 13, 16, 19), Lpe (22:6) → phosphatidate-LD-TAG pool + Docosahexaenoyl Ethanolamide  (extracellular)
   Genes: PLD1 or PLD2
   Evidence: PMID 19126434

84. Formation of Docosatetraenoyl Ethanolamide (22:4, Delta 7, 10, 13, 16)
   H2O + 1-Docosatetraenoyglycerophosphoethanolamine (22:4, Delta 7, 10, 13, 16) → phosphatidate-LD-TAG pool + Docosatetraenoyl Ethanolamide (22:4, Delta 7, 10, 13, 16)  (extracellular)
   Genes: PLD1 or PLD2
   Evidence: PMID 19126434

85. Formation of Heptadecanoyl Thanolamide (C17:0)
   H2O + 1-Pentadecanoylglycerophosphoethanolamine (C15:0 Pe) → phosphatidate-LD-TAG pool + Heptadecanoyl Thanolamide (C17:0)  (extracellular)
   Genes: PLD1 or PLD2
   Evidence: PMID 19126434

86. Formation of C16:1-Ethanolamide
   H2O + 1-Hexadecenoylglycerophosphoethanolamine (C16:1 Pe, Delta 9) → phosphatidate-LD-TAG pool + Hexadecenoyl Ethanolamide, C16:1-Ethanolamide (Delta 9)  (extracellular)
   Genes: PLD1 or PLD2
   Evidence: PMID 19126434

87. Formation of Oleoyl Ethanolamide
   H2O + 1-Oleoylglycerophosphoethanolamine (Delta 9) → phosphatidate-LD-TAG pool + Oleoyl Ethanolamide  (extracellular)
   Genes: PLD1 or PLD2
   Evidence: PMID 19126434

88. Formation of Linoleoyl Ethanolamide
   H2O + 1-Linoleoylglycerophosphoethanolamine (Delta 9,12) → phosphatidate-LD-TAG pool + Linoleoyl Ethanolamide  (extracellular)
   Genes: PLD1 or PLD2
   Evidence: PMID 19126434

89. Formation of Pentadecanoyl Thanolamide (C15:0)
   H2O + 1-Pentadecanoylglycerophosphoethanolamine (C15:0 Pe) → phosphatidate-LD-TAG pool + Pentadecanoyl Thanolamide (C15:0)  (extracellular)
   Genes: PLD1 or PLD2
   Evidence: PMID 19126434

90. Formation of Palmitoylethanolamide
   H2O + 1-Palmitoylglycerophosphoethanolamine → phosphatidate-LD-TAG pool + Palmitoylethanolamide  (extracellular)
   Genes: PLD1 or PLD2
   Evidence: PMID 19126434

91. Formation of Stearoyl Ethanolamide
   H2O + 1-Stearoylglycerophosphoethanolamine → phosphatidate-LD-TAG pool + Stearoyl Ethanolamide  (extracellular)
   Genes: PLD1 or PLD2
   Evidence: PMID 19126434

92. Formation of C14:0-Ethanolamide
   H2O + 1-Didecanoylglycerophosphoethanolamine (C12:0 Pe) → phosphatidate-LD-TAG pool + C14:0-Ethanolamide, Tetradecanoyl Ethanolamide  (extracellular)
   Genes: PLD1 or PLD2
   Evidence: PMID 19126434

93. Formation of C13:0-Ethanolamide
   H2O + 1-Tridecanoylglycerophosphoethanolamine (C13:0 Pe) → phosphatidate-LD-TAG pool + Tridecanoyl Thanolamide (C13:0)  (extracellular)
   Genes: PLD1 or PLD2
   Evidence: PMID 19126434

94. HMR_7611, EC 3.1.1.47
   2-acetyl-1-alkyl-sn-glycero-3-phosphocholine + H2O → 1-organyl-2-lyso-sn-glycero-3-phosphocholine + acetate + H+  (cytosol)
   Genes: PAFAH1B1 or PAFAH1B3 or PAFAH2 or PAFAH1B2

95. HMR_7613, EC 2.3.1.67
   1-organyl-2-lyso-sn-glycero-3-phosphocholine + acetyl-CoA → 2-acetyl-1-alkyl-sn-glycero-3-phosphocholine + CoA  (cytosol)
   Genes: LPCAT2 or LPCAT1

96. HMR_8518, EC 3.1.1.47
   2-acetyl-1-alkyl-sn-glycero-3-phosphocholine + H2O → 1-alkyl-2-lysoglycerol-3-phosphocholine + acetate + H+  (cytosol)
   Genes: PAFAH1B1 or PAFAH1B3 or PAFAH2 or PAFAH1B2

97. HMR_8521
   1-alkyl-2-lysoglycerol-3-phosphocholine + acetyl-CoA → 2-acetyl-1-alkyl-sn-glycero-3-phosphocholine + CoA  (cytosol)
   Genes: LPCAT2 or LPCAT1 or LPCAT4